AGORA2 Clostridioides difficile QCD 76w55: Urea cycle
Organism: Clostridioides difficile QCD 76w55
8 reactions and 11 genes.

1. N-acetylglutamate synthase, EC 2.3.1.1
   Acetyl-CoA + L-glutamate -> N-acetyl-L-glutamate(2-) + CoA + H+  (cytosol)
   Genes: 479832.7.1608_19_1.peg or 479832.7.1608_19_1.peg

2. Acetylornithine deacetylase, reversible, EC 3.5.1.14, 3.5.1.16
   N(2)-acetyl-L-ornithine + H2O <-> Acetate + Ornithine  (cytosol)
   Genes: 479832.7.1606.peg

3. Glycine Amidinotransferase, Cytosolic, EC 2.1.4.1
   L-arginine + Glycine <-> guanidinoacetic acid + Ornithine  (cytosol)
   Genes: UAA_RS0213600 or UAA_RS0217375 or UAA_RS0212520

4. ornithine carbamoyltransferase, EC 2.1.3.3
   Carbamoyl phosphate + Ornithine <-> L-citrulline + H+ + phosphate  (cytosol)
   Genes: 479832.7.1605_21.peg

5. Ornithine Decarboxylase, EC 4.1.1.17
   H+ + Ornithine -> CO2 + Putrescine  (cytosol)
   Genes: lysA or UAA_RS0211220 or UAA_RS0212225

6. Spermidine Synthase, EC 2.5.1.16
   S-Adenosylmethioninamine + Putrescine -> 5-Methylthioadenosine + H+ + Spermidine  (cytosol)
   Genes: UAA_RS0206510

7. N-acetyl-g-glutamyl-phosphate reductase, EC 1.2.1.38
   2-acetamido-5-oxopentanoate + NADP+ + phosphate <-> N-acetyl-L-gamma-glutamyl phosphate(3-) + H+ + NADPH  (cytosol)
   Genes: 479832.7.1607.peg

8. L-Glutamate 5-Semialdehyde Dehydratase (Spontaneous)
   L-Glutamate 5-semialdehyde -> 1-Pyrroline-5-carboxylate + H2O + H+  (cytosol)

Genes: 479832.7.1608_19_1.peg, 479832.7.1606.peg, 479832.7.1607.peg, UAA_RS0213600, UAA_RS0217375, UAA_RS0212520, 479832.7.1605_21.peg, lysA, UAA_RS0211220, UAA_RS0212225, UAA_RS0206510